Glyoxylate and dicarboxylate metabolism in an organism or community that the file does not name
Subsystem of SRR9219897.asm1 (Gibbons-Lab/2021_microbiome_course_data), a genome-scale metabolic model of an organism or community that the file does not name. It holds 5 reactions and 9 genes.
The model file names no subsystems; reactions are grouped by the subsystem or pathway that their identifiers have in BiGG, VMH, KEGG or MetaCyc, so a group may be only a fragment of its pathway.

reaction | equation | compartment | EC | gene rule | PMID
2-dehydro-3-deoxy-phosphogluconate aldolase | 4 Hydroxy 2 oxoglutarate ⇌ Glyoxylate + Pyruvate | cytosol | 4.1.3.16, 4.1.3.42 | k141_430_15 or (k141_241_26 and k141_241_33) | -
Glyoxylate oxidase | Glyoxylate + H2O + NAD+ → 2 H+ + NADH + Oxalate | cytosol | - | k141_1286_13 or k141_1405_24 or k141_1617_20 | -
Glyoxylate dehydrogenase | Glyoxylate + H2O + O2 → Hydrogen peroxide + H+ + Oxalate | cytosol | 1.2.3.5 | k141_430_19 | -
(3R)-3-Hydroxybutanoyl-CoA hydro-lyase | (R)-3-Hydroxybutyryl-CoA ⇌ Crotonoyl-CoA + H2O | cytosol | 4.2.1.55 | k141_1356_9 | -
Tartronate semialdehyde reductase (NADP) | 2-Hydroxy-3-oxopropanoate + H+ + NADPH → (R)-Glycerate + NADP+ | cytosol | - | k141_623_50 | -